AGORA2 Bacillus cereus BAG2X1 3: Vitamin A metabolism
Organism: Bacillus cereus BAG2X1 3
4 reactions and 9 genes.

1. Retinol Dehydrogenase (All-Trans) (RDH1), EC 1.1.1.1, 1.1.1.105
   NAD+ + All-trans-Retinol <-> H+ + NADH + All-trans-Retinal  (cytosol)
   Genes: WP_001158491.1 or WP_001214232.1 or WP_000645275.1 or ICY_RS13080 or WP_000816195.1 or ICY_RS04565

2. Retinol Isomerase (11-Cis) (RETI1), EC 5.2.1.7
   All-trans-Retinol <-> 11-cis-retinol  (cytosol)
   Genes: WP_001231042.1

3. Long-Chain-Alcohol O-Fatty-Acyltransferase (HMR_6671), EC 2.3.1.75, 2.3.1.76, 2.3.1.135
   Palmitoyl-CoA (n-C16:0CoA) + 11-cis-retinol <-> 11-Cis-Retinyl-Palmitate + CoA  (cytosol)
   Genes: ICY_RS25465 or WP_000067211.1

4. Acyl-CoA:retinol O-acyltransferase (RTNLAT)
   Acyl coenzyme A + All-trans-Retinol <-> Retinyl Ester + CoA + H+  (cytosol)
   Genes: WP_000067211.1 or ICY_RS25465

Genes: ICY_RS25465, WP_000067211.1, WP_001158491.1, WP_001214232.1, WP_000645275.1, ICY_RS13080, WP_000816195.1, ICY_RS04565, WP_001231042.1